One subsystem of AGORA2 Escherichia coli KTE20, a genome-scale metabolic model of Escherichia coli KTE20, version 2.01: 18 reactions and 29 genes.

1. 5-Hydroxy-L-Tryptophan Decarboxy-Lyase, EC 4.1.1.28
   5-hydroxy-L-tryptophan + H+ => CO2 + Serotonin  (cytosol)
   Genes: WP_001005578.1 or WE7_RS10305

2. 5-Hydroxykynurenamine Decarboxy-Lyase, EC 4.1.1.28
   5-hydroxykynurenine + H+ => 5-Hydroxykynurenamine + CO2  (cytosol)
   Genes: WP_001005578.1 or WE7_RS10305

3. Acetyl Coenzyme A C-Acetyltransferase, EC 2.3.1.9
   2 Acetyl-CoA <=> Acetoacetyl-CoA + CoA  (cytosol)
   Genes: (WP_001521782.1 or WE7_RS19295 or WE7_RS10930 or WP_000531924.1 or WE7_RS19865) or (WE7_RS19865 or WE7_RS10930 or WP_001520879.1 or WE7_RS19295 or WP_001521198.1 or WE7_RS16815)

4. anthranilate synthase, EC 4.1.3.27
   chorismate + L-glutamine => anthranilate + L-glutamate + H+ + Pyruvate  (cytosol)
   Genes: 1169339.3.1667_1.peg or 1169339.3.2800_1.peg

5. anthranilate phosphoribosyltransferase, EC 2.4.2.18
   anthranilate + 5-Phospho-alpha-D-ribose 1-diphosphate => Diphosphate + N-(5-Phospho-D-ribosyl)anthranilate  (cytosol)
   Genes: 1169339.3.1666_5.peg

6. phosphoribosylanthranilate isomerase, EC 5.3.1.24
   N-(5-Phospho-D-ribosyl)anthranilate <=> 1-(2-Carboxyphenylamino)-1-deoxy-D-ribulose 5-phosphate  (cytosol)
   Genes: 1169339.3.1665_9_6.peg

7. indole-3-glycerol-phosphate synthase, EC 4.1.1.48
   1-(2-Carboxyphenylamino)-1-deoxy-D-ribulose 5-phosphate + H+ => C-(3-Indolyl)-glycerol 3-phosphate + CO2 + H2O  (cytosol)
   Genes: 1169339.3.1665_9_6.peg

8. tryptophan synthase (indoleglycerol phosphate), EC 4.2.1.20
   C-(3-Indolyl)-glycerol 3-phosphate + L-serine => Glyceraldehyde 3-phosphate + H2O + L-tryptophan  (cytosol)
   Genes: 1169339.3.1663_10.peg or 1169339.3.1664_11.peg

9. (1S,2R)-1-C-(indol-3-yl)glycerol 3-phosphate, EC 4.2.1.20
   C-(3-Indolyl)-glycerol 3-phosphate <=> Glyceraldehyde 3-phosphate + Indole  (cytosol)
   Genes: (WE7_RS04155 and WE7_RS04160) or WE7_RS23365

10. tryptophan synthase (indole), EC 4.2.1.122, 4.2.1.20
   Indole + L-serine => H2O + L-tryptophan  (cytosol)
   Genes: (WE7_RS04155 and WE7_RS04160) or WE7_RS23365

11. L-Tryptophan Decarboxy-Lyase, EC 4.1.1.28
   H+ + L-tryptophan => CO2 + Tryptamine  (cytosol)
   Genes: WE7_RS10305 or WP_001005578.1

12. Tryptophan 2-monooxygenase, EC 1.13.12.3
   O2 + L-tryptophan => CO2 + H2O + Indole-3-acetamide  (cytosol)

13. Tryptophanase (L-tryptophan) irreversible
   H2O + L-tryptophan => Indole + Ammonium + Pyruvate  (cytosol)

14. anthranilate synthase 2, EC 4.1.3.27
   chorismate + Ammonium => anthranilate + H2O + H+ + Pyruvate  (cytosol)
   Genes: (WE7_RS04145 and WE7_RS04140) or (WE7_RS23530 or WP_001521952.1)

15. 5-(2-Formylethyl)-4,6-dihydroxypicolinate: NADP+ Oxidoreductase
   5-(beta-Formylethyl)-4,6-dihydroxypicolinate + H2O + NADP+ <=> 5-(beta-Carboxyethyl)-4,6-dihydroxypicolinate + 2 H+ + NADPH  (cytosol)
   Genes: WE7_RS13370 or WP_001289165.1 or WP_000799956.1

16. 5-(2-Formylethyl)-4,6-dihydroxypicolinate: NAD+ Oxidoreductase
   5-(beta-Formylethyl)-4,6-dihydroxypicolinate + H2O + NAD+ <=> 5-(beta-Carboxyethyl)-4,6-dihydroxypicolinate + 2 H+ + NADH  (cytosol)
   Genes: WE7_RS13370 or WP_000799956.1 or WP_001289165.1

17. Catalase, EC 1.11.1.6
   2 3-hydroxyanthranilate + 4 O2 => Cinnavalininate + 2 Hydrogen peroxide + 4 H+ + 2 superoxide  (cytosol)
   Genes: WE7_RS00690 or WE7_RS10370

18. Picolinic Acid Decarboxylase, EC 4.1.1.45
   cis,cis-2-amino-3-(3-oxoprop-1-enyl)but-2-enedioate + H+ => 2-aminomuconate 6-semialdehyde(1-) + CO2  (cytosol)
   Genes: WP_001521469.1

Subsystem: Tryptophan metabolism